A KEGG organism pathway
Organism: Secondary endosymbiont of Heteropsylla cubana (Prokaryotes > Bacteria > Enterobacteria > unclassified aphid symbionts)
Genes are placed on KEGG's reference pathway by orthology. The organism may not use every step.

[Genes]
* A35E_00263: NADH dehydrogenase, FAD-containing subunit [K03885; EC 1.6.5.9]
* A35E_00041: cytochrome bd-type quinol oxidase, subunit 1 [K00425; EC 7.1.1.7]
* A35E_00042: cytochrome d oxidase cyd, subunit II [K00426; EC 7.1.1.7]
* A35E_00438: inorganic pyrophosphatase [K01507; EC 3.6.1.1]

The pathway described above: Oxidative phosphorylation - Secondary endosymbiont of Heteropsylla cubana
KEGG pathway sehc00190
Class: Metabolism > Energy metabolism
